Lipids in an organism or community that the file does not name
Subsystem of lane122s000600_bin.3.p (franciscozorrilla/soil_auxo), a genome-scale metabolic model of an organism or community that the file does not name. It holds 10 reactions and 8 genes.
The model file names no subsystems; reactions are grouped by the subsystem or pathway that their identifiers have in BiGG, VMH, KEGG or MetaCyc, so a group may be only a fragment of its pathway.

1. Acetyl CoA C acyltransferase  decanoyl CoA, EC 2.3.1.16
   Acetyl-CoA + Decanoyl CoA ⇌ 3-Oxododecanoyl-CoA + Coenzyme A  (cytosol)

2. Acetyl CoA C acyltransferase  dodecanoyl CoA
   Acetyl-CoA + Dodecanoyl CoA n C120CoA ⇌ 3-Oxotetradecanoyl-CoA + Coenzyme A  (cytosol)

3. Acyl CoA dehydrogenase  2 methylbutnoyl CoA, EC 1.3.99.2
   2 2-Methylbutanoyl-CoA + O2 → 2 Trans-2-Methylbut-2-enoyl-CoA + 2 H2O  (cytosol)
   Genes: NODE_210_length_4431_cov_1_881029_2

4. Acyl CoA dehydrogenase  decanoyl CoA, EC 1.3.99.3
   Decanoyl CoA + Nicotinamide adenine dinucleotide ⇌ Trans-Dec-2-enoyl-CoA + H+ + Nicotinamide adenine dinucleotide - reduced  (cytosol)
   Genes: NODE_249_length_3820_cov_2_702111_3 or NODE_35_length_9395_cov_2_489161_6

5. Acyl CoA dehydrogenase  dodecanoyl CoA
   Dodecanoyl CoA n C120CoA + Nicotinamide adenine dinucleotide ⇌ H+ + Nicotinamide adenine dinucleotide - reduced + Trans Dodec 2 enoyl CoA  (cytosol)
   Genes: NODE_249_length_3820_cov_2_702111_3 or NODE_35_length_9395_cov_2_489161_6

6. 3 hydroxyacyl CoA dehydratase  3 hydroxydodecanoyl CoA, EC 4.2.1.17, 4.2.1.74
   (S)-3-Hydroxydodecanoyl-CoA ⇌ H2O + Trans Dodec 2 enoyl CoA  (cytosol)

7. Acyl-CoA dehydrogenase (hexadecanoyl-CoA)
   Nicotinamide adenine dinucleotide + Palmitoyl-CoA (n-C16:0CoA) ⇌ H+ + Trans-Hexadec-2-enoyl-CoA + Nicotinamide adenine dinucleotide - reduced  (cytosol)
   Genes: NODE_249_length_3820_cov_2_702111_3 or NODE_35_length_9395_cov_2_489161_6

8. 3 hydroxyacyl CoA dehydrogenase  acetoacetyl CoA, EC 1.1.1.35
   Acetoacetyl-CoA + H+ + Nicotinamide adenine dinucleotide - reduced ⇌ S 3 Hydroxybutyryl CoA + Nicotinamide adenine dinucleotide  (cytosol)
   Genes: NODE_346_length_2849_cov_1_656926_2

9. 3 hydroxyacyl CoA dehydratase  3 hydroxybutanoyl CoA, EC 4.2.1.150, 4.2.1.17, 4.2.1.55
   S 3 Hydroxybutyryl CoA ⇌ Crotonoyl-CoA + H2O  (cytosol)

10. B-ketoacyl synthetase (n-C14:0), EC 2.3.1.41
   Acetyl-CoA + 17 H+ + 6 Malonyl CoA + 12 Nicotinamide adenine dinucleotide phosphate - reduced → 6 CO2 + 7 Coenzyme A + 5 H2O + 12 Nicotinamide adenine dinucleotide phosphate + Tetradecanoate (n-C14:0)  (cytosol)
   Genes: (NODE_205_length_4485_cov_2_017015_3 and NODE_28_length_9918_cov_2_031602_2 and NODE_4_length_16663_cov_2_370855_12) or (NODE_161_length_5262_cov_2_170492_4 and NODE_205_length_4485_cov_2_017015_3 and NODE_28_length_9918_cov_2_031602_2 and NODE_4_length_16663_cov_2_370855_12)